One subsystem of SRR9206270.asm1 (Gibbons-Lab/2021_microbiome_course_data), a genome-scale metabolic model of an organism or community that the file does not name: 15 reactions and 21 genes.
The model file names no subsystems; reactions are grouped by the subsystem or pathway that their identifiers have in BiGG, VMH, KEGG or MetaCyc, so a group may be only a fragment of its pathway.

- L-Aspartate + ATP ⇌ 4-Phospho-L-aspartate + ADP in the cytosol. Aspartate kinase (EC 2.7.2.4), encoded by k141_119_8 or k141_32_136.
- L-Aspartate 4-semialdehyde + NADP+ + Phosphate ⇌ 4-Phospho-L-aspartate + H+ + NADPH in the cytosol. Aspartate-semialdehyde dehydrogenase (EC 1.2.1.11), encoded by k141_85_133.
- L-Allo-threonine + NADP+ ⇌ L-2-Amino-3-oxobutanoate + H+ + NADPH in the cytosol. L-allo-threonine dehydrogenase (EC 1.1.1.381), encoded by k141_89_11.
- L-Homoserine + NADP+ ⇌ L-Aspartate 4-semialdehyde + H+ + NADPH in the cytosol. Homoserine dehydrogenase (NADPH) (EC 1.1.1.3), encoded by k141_119_8.
- L-Aspartate 4-semialdehyde + Pyruvate → 2,3-Dihydrodipicolinate + 2 H2O + H+ in the cytosol. Dihydrodipicolinate synthase, encoded by k141_22_214.
- 2,3-Dihydrodipicolinate + H+ + NADPH → NADP+ + 2,3,4,5-Tetrahydrodipicolinate in the cytosol. Dihydrodipicolinate reductase (NADPH) (EC 1.3.1.26), encoded by k141_120_109.
- H2O + Succinyl-CoA + 2,3,4,5-Tetrahydrodipicolinate → CoA + N-Succinyl-2-L-amino-6-oxoheptanedioate in the cytosol. Tetrahydrodipicolinate succinylase (EC 2.3.1.117), encoded by k141_32_47 or k141_5_18.
- 2-Oxoglutarate + N-Succinyl-LL-2,6-diaminoheptanedioate ⇌ L-Glutamate + N-Succinyl-2-L-amino-6-oxoheptanedioate in the cytosol. Succinyldiaminopimelate transaminase (EC 2.6.1.17), encoded by k141_120_42 or k141_14_79 or k141_50_21 or k141_5_123 or k141_87_62.
- H2O + N-Succinyl-LL-2,6-diaminoheptanedioate → LL-2,6-Diaminoheptanedioate + Succinate in the cytosol. Succinyl-diaminopimelate desuccinylase (EC 3.5.1.18), encoded by k141_68_251.
- LL-2,6-Diaminoheptanedioate ⇌ Meso-2,6-Diaminoheptanedioate in the cytosol. Diaminopimelate epimerase (EC 5.1.1.7), encoded by k141_57_12.
- Meso-2,6-Diaminoheptanedioate + H+ → CO2 + L-Lysine in the cytosol. Diaminopimelate decarboxylase (EC 4.1.1.20), encoded by k141_32_137.
- H+ + L-Lysine → 1,5-Diaminopentane + CO2 in the cytosol. Lysine decarboxylase (EC 4.1.1.18), encoded by k141_36_34.
- L-Allo-threonine → Acetaldehyde + Glycine in the cytosol. L-allo-Threonine Aldolase, encoded by k141_19_48 or k141_58_70.
- H2O + O-Phospho-L-homoserine → Phosphate + L-Threonine in the cytosol. Threonine synthase (EC 4.2.3.1), encoded by k141_119_10.
- L-Threonine → Acetaldehyde + Glycine in the cytosol. Threonine aldolase (EC 4.1.2.48, 4.1.2.5), encoded by k141_19_48 or k141_32_17 or k141_58_70.

Genes: k141_85_133, k141_119_8, k141_32_136, k141_89_11, k141_32_137, k141_57_12, k141_120_109, k141_22_214, k141_36_34, k141_68_251, k141_120_42, k141_14_79, k141_50_21, k141_5_123, k141_87_62, k141_32_47, k141_5_18, k141_19_48, k141_32_17, k141_58_70, k141_119_10

Subsystem: Threonine and Lysine Metabolism